One subsystem of phaeogem Ectocarpus sp3 FEMALE, a genome-scale metabolic model of Ectocarpus: 4 reactions and 16 genes.

reaction | equation | compartment | EC | gene rule | PMID
N-acylsphingosine galactosyltransferase | a sphingosine ceramide + UDP-α-D-galactose → UDP + a β-D-galactosyl-N-acylsphingosine + H+ | cytosol | - | (Ecto_sp3_F_contig7394_15530_1) or (Ecto_sp3_F_contig58_13700_1) | -
RXN-18301 | 3'-phosphoadenylyl-sulfate + a β-D-galactosyl-N-acylsphingosine → a galactosylceramide sulfate + adenosine 3',5'-bisphosphate + H+ | cytosol | - | (Ecto_sp3_F_contig4112_10986_1) or (Ecto_sp3_F_contig8732_16910_1 and Ecto_sp3_F_contig1394_2889_1) or (Ecto_sp3_F_contig8732_16910_1) or (Ecto_sp3_F_contig4112_10986_1 and Ecto_sp3_F_contig1209_1692_1) or (Ecto_sp3_F_contig3034_8929_1) or (Ecto_sp3_F_contig7836_15982_1) or (Ecto_sp3_F_contig1209_1692_1) or (Ecto_sp3_F_contig1394_2889_1) or (Ecto_sp3_F_contig6334_14380_1) or (Ecto_sp3_F_contig21354_6416_1) or (Ecto_sp3_F_contig21354_6416_1 and Ecto_sp3_F_contig6334_14380_1) or (Ecto_sp3_F_contig1952_5736_1) or (Ecto_sp3_F_contig11209_1062_1 and Ecto_sp3_F_contig11866_1528_1) | -
RXN-18302 | UDP-α-D-galactose + a β-D-galactosyl-N-acylsphingosine → H+ + a digalactosylceramide + UDP | cytosol | - | (Ecto_sp3_F_contig3452_9796_1) or (Ecto_sp3_F_contig2823_8402_1) or (Ecto_sp3_F_contig8457_16647_1) | -
3'-Phosphoadenylylsulfate:digalactosylceramide 3'-sulfotransferase | 3'-phosphoadenylyl-sulfate + a digalactosylceramide → a digalactosylceramide sulfate + adenosine 3',5'-bisphosphate + H+ | cytosol | - | (Ecto_sp3_F_contig8732_16910_1) or (Ecto_sp3_F_contig1394_2889_1) or (Ecto_sp3_F_contig7836_15982_1) or (Ecto_sp3_F_contig21354_6416_1 and Ecto_sp3_F_contig6334_14380_1) or (Ecto_sp3_F_contig1209_1692_1) or (Ecto_sp3_F_contig21354_6416_1) or (Ecto_sp3_F_contig4112_10986_1) or (Ecto_sp3_F_contig1952_5736_1) or (Ecto_sp3_F_contig11209_1062_1 and Ecto_sp3_F_contig11866_1528_1) or (Ecto_sp3_F_contig3034_8929_1) or (Ecto_sp3_F_contig8732_16910_1 and Ecto_sp3_F_contig1394_2889_1) or (Ecto_sp3_F_contig4112_10986_1 and Ecto_sp3_F_contig1209_1692_1) or (Ecto_sp3_F_contig6334_14380_1) | -

Genes: Ecto_sp3_F_contig7394_15530_1, Ecto_sp3_F_contig58_13700_1, Ecto_sp3_F_contig4112_10986_1, Ecto_sp3_F_contig8732_16910_1, Ecto_sp3_F_contig1394_2889_1, Ecto_sp3_F_contig1209_1692_1, Ecto_sp3_F_contig3034_8929_1, Ecto_sp3_F_contig7836_15982_1, Ecto_sp3_F_contig6334_14380_1, Ecto_sp3_F_contig21354_6416_1, Ecto_sp3_F_contig1952_5736_1, Ecto_sp3_F_contig11209_1062_1, Ecto_sp3_F_contig11866_1528_1, Ecto_sp3_F_contig3452_9796_1, Ecto_sp3_F_contig2823_8402_1, Ecto_sp3_F_contig8457_16647_1

Subsystem: gala-series glycosphingolipids biosynthesis